# Tyrosine metabolism - Sinorhizobium meliloti AK83
KEGG pathway smk00350
Organism: Sinorhizobium meliloti AK83 (Prokaryotes > Bacteria > Alphaproteobacteria > Sinorhizobium)
Genes are placed on KEGG's reference pathway by orthology. The organism may not use every step.
Class: Metabolism > Amino acid metabolism

[Tyrosine degradation, tyrosine => homogentisate (module M00044, complete in this genome)]
1. L-Tyrosine <=> 3-(4-Hydroxyphenyl)pyruvate. L-Tyrosine + 2-Oxoglutarate <=> 3-(4-Hydroxyphenyl)pyruvate + L-Glutamate (R00734, EC 2.6.1.1, 2.6.1.57, 2.6.1.9). Catalysed by aspartate aminotransferase: Sinme_2370, Sinme_3283, Sinme_5759, Sinme_6917; histidinol-phosphate aminotransferase: Sinme_0763, Sinme_2717, Sinme_3265; aromatic-amino-acid transaminase: Sinme_3636.
2. 3-(4-Hydroxyphenyl)pyruvate => Homogentisate. 3-(4-Hydroxyphenyl)pyruvate + Oxygen <=> Homogentisate + CO2 (R02521, EC 1.13.11.27). Catalysed by 4-hydroxyphenylpyruvate dioxygenase: Sinme_2998.
3. Homogentisate => 4-Maleylacetoacetate. Homogentisate + Oxygen <=> 4-Maleylacetoacetate (R02519, EC 1.13.11.5). Catalysed by homogentisate 1,2-dioxygenase: Sinme_2995.
4. 4-Maleylacetoacetate <=> 4-Fumarylacetoacetate (R03181, EC 5.2.1.2). Catalysed by maleylacetoacetate isomerase: Sinme_2993.
5. 4-Fumarylacetoacetate => Acetoacetate + Fumarate. Acetoacetate + Fumarate <=> 4-Fumarylacetoacetate + H2O (R01364, EC 3.7.1.2). Catalysed by fumarylacetoacetate (FAA) hydrolase: Sinme_2994.

[Further reactions]
L-Tyrosine => 3,4-Dihydroxy-L-phenylalanine. L-Tyrosine + Oxygen <=> 3,4-Dihydroxy-L-phenylalanine + H2O (R00731, EC 1.14.18.1). Catalysed by tyrosinase: Sinme_5620.
5,6-Dihydroxyindole => Indole-5,6-quinone. 2 5,6-Dihydroxyindole + Oxygen <=> 2 Indole-5,6-quinone + 2 H2O (R04884, EC 1.14.18.1). Catalysed by tyrosinase: Sinme_5620.
3-Fumarylpyruvate => Pyruvate + Fumarate. 3-Fumarylpyruvate + H2O <=> Fumarate + Pyruvate (R01085, EC 3.7.1.20). Catalysed by fumarylpyruvate hydrolase: Sinme_1881.
L-Tyrosine => Dopaquinone. 3,4-Dihydroxy-L-phenylalanine + L-Tyrosine + Oxygen <=> Dopaquinone + 3,4-Dihydroxy-L-phenylalanine + H2O (R02078, EC 1.14.18.1). Catalysed by tyrosinase: Sinme_5620.
2,4-Dihydroxyhept-2-enedioate => Succinate semialdehyde. Succinate semialdehyde + Pyruvate <=> 2,4-Dihydroxyhept-2-enedioate (R01647, EC 4.1.2.52). Catalysed by 4-hydroxy-2-oxoheptanedioate aldolase: Sinme_3347.
Succinate semialdehyde => Succinate. Succinate semialdehyde + NAD+ + H2O <=> Succinate + NADH + H+ (R00713, EC 1.2.1.16). Catalysed by succinate-semialdehyde dehydrogenase / glutarate-semialdehyde dehydrogenase: Sinme_3346, Sinme_3800, Sinme_4853, Sinme_5355, Sinme_6365.
Succinate semialdehyde => Succinate. Succinate semialdehyde + NADP+ + H2O <=> Succinate + NADPH + H+ (R00714, EC 1.2.1.16, 1.2.1.79). Catalysed by succinate-semialdehyde dehydrogenase / glutarate-semialdehyde dehydrogenase: Sinme_3346, Sinme_3800, Sinme_4853, Sinme_5355, Sinme_6365.
3,4-Dihydroxyphenylethyleneglycol <=> 3,4-Dihydroxymandelaldehyde. 3,4-Dihydroxyphenylethyleneglycol + NAD+ <=> 3,4-Dihydroxymandelaldehyde + NADH + H+ (R04880, EC 1.1.1.1). Catalysed by alcohol dehydrogenase: Sinme_0680; S-(hydroxymethyl)glutathione dehydrogenase / alcohol dehydrogenase: Sinme_1188, Sinme_3996.

[Modules complete in this genome]
Tyrosine degradation, tyrosine => homogentisate (M00044)
